Arginine and proline metabolism - Sphingobacterium sp. 21
KEGG pathway shg00330
Organism: Sphingobacterium sp. 21 (Prokaryotes > Bacteria > Bacteroidota > Sphingobacterium)
The steps and any description are KEGG's general ones. This genome's genes are matched to them by orthology.
Class: Metabolism > Amino acid metabolism

Proline biosynthesis, glutamate => proline (module M00015, complete in this genome)
(1) L-Glutamate => L-Glutamyl 5-phosphate. ATP + L-Glutamate <=> ADP + L-Glutamyl 5-phosphate (R00239, EC 2.7.2.11). Catalysed by glutamate 5-kinase: Sph21_3653.
(2) L-Glutamyl 5-phosphate => L-Glutamate 5-semialdehyde. L-Glutamate 5-semialdehyde + Orthophosphate + NADP+ <=> L-Glutamyl 5-phosphate + NADPH + H+ (R03313, EC 1.2.1.41). Catalysed by glutamate-5-semialdehyde dehydrogenase: Sph21_3652.
(3) L-Glutamate 5-semialdehyde <=> (S)-1-Pyrroline-5-carboxylate. L-Glutamate 5-semialdehyde <=> (S)-1-Pyrroline-5-carboxylate + H2O (R03314). Non-enzymatic.
(4) (S)-1-Pyrroline-5-carboxylate <=> L-Proline. L-Proline + NADP+ <=> (S)-1-Pyrroline-5-carboxylate + NADPH + H+ (R01251, EC 1.5.1.2). Catalysed by pyrroline-5-carboxylate reductase: Sph21_1040.

Proline degradation, proline => glutamate (module M00970, complete in this genome)
(1) L-Proline => (S)-1-Pyrroline-5-carboxylate. L-Proline + Quinone <=> (S)-1-Pyrroline-5-carboxylate + Hydroquinone (R01253, EC 1.5.5.2). Catalysed by proline dehydrogenase: Sph21_2274.
(2) (S)-1-Pyrroline-5-carboxylate <=> L-Glutamate 5-semialdehyde. L-Glutamate 5-semialdehyde <=> (S)-1-Pyrroline-5-carboxylate + H2O (R03314). Non-enzymatic.
(3) L-Glutamate 5-semialdehyde => L-Glutamate. L-Glutamate 5-semialdehyde + NADP+ + H2O <=> L-Glutamate + NADPH + H+ (R13148, EC 1.2.1.88). Catalysed by 1-pyrroline-5-carboxylate dehydrogenase: Sph21_0351.

Further reactions
L-Arginine => Agmatine. L-Arginine <=> Agmatine + CO2 (R00566, EC 4.1.1.19). Catalysed by arginine decarboxylase: Sph21_3004.
(S)-1-Pyrroline-5-carboxylate <=> L-Proline. L-Proline + NAD+ <=> (S)-1-Pyrroline-5-carboxylate + NADH + H+ (R01248, EC 1.5.1.2). Catalysed by pyrroline-5-carboxylate reductase: Sph21_1040.
L-Arginine => L-Ornithine. L-Arginine + H2O <=> L-Ornithine + Urea (R00551, EC 3.5.3.1). Catalysed by arginase: Sph21_2761.
Agmatine => N-Carbamoylputrescine. Agmatine + H2O <=> N-Carbamoylputrescine + Ammonia (R01416, EC 3.5.3.12). Catalysed by agmatine deiminase: Sph21_0332.
N-Carbamoylputrescine => Putrescine. N-Carbamoylputrescine + H2O <=> Putrescine + CO2 + Ammonia (R01152, EC 3.5.1.53). Catalysed by N-carbamoylputrescine amidase: Sph21_0331.
L-Glutamate 5-semialdehyde => L-Glutamate. L-Glutamate 5-semialdehyde + NAD+ + H2O <=> L-Glutamate + NADH + H+ (R00245, EC 1.2.1.88). Catalysed by 1-pyrroline-5-carboxylate dehydrogenase: Sph21_0351.
(S)-1-Pyrroline-5-carboxylate => L-Glutamate. (S)-1-Pyrroline-5-carboxylate + NAD+ + 2 H2O <=> L-Glutamate + NADH + H+ (R00707, EC 1.2.1.88). Catalysed by 1-pyrroline-5-carboxylate dehydrogenase: Sph21_0351.
L-1-Pyrroline-3-hydroxy-5-carboxylate => Hydroxyproline. Hydroxyproline + NAD+ <=> L-1-Pyrroline-3-hydroxy-5-carboxylate + NADH + H+ (R03291, EC 1.5.1.2). Catalysed by pyrroline-5-carboxylate reductase: Sph21_1040.
L-1-Pyrroline-3-hydroxy-5-carboxylate => Hydroxyproline. Hydroxyproline + NADP+ <=> L-1-Pyrroline-3-hydroxy-5-carboxylate + NADPH + H+ (R03293, EC 1.5.1.2). Catalysed by pyrroline-5-carboxylate reductase: Sph21_1040.
L-4-Hydroxyglutamate semialdehyde => L-erythro-4-Hydroxyglutamate. L-erythro-4-Hydroxyglutamate + NADH + H+ <=> L-4-Hydroxyglutamate semialdehyde + NAD+ + H2O (R05051, EC 1.2.1.88). Catalysed by 1-pyrroline-5-carboxylate dehydrogenase: Sph21_0351.
L-erythro-4-Hydroxyglutamate => (4R)-4-Hydroxy-2-oxoglutarate. L-erythro-4-Hydroxyglutamate + 2-Oxoglutarate <=> (4R)-4-Hydroxy-2-oxoglutarate + L-Glutamate (R05052, EC 2.6.1.1). Catalysed by aspartate aminotransferase: Sph21_3216, Sph21_3987.
L-1-Pyrroline-3-hydroxy-5-carboxylate => L-erythro-4-Hydroxyglutamate. L-1-Pyrroline-3-hydroxy-5-carboxylate + NAD+ + 2 H2O <=> L-erythro-4-Hydroxyglutamate + NADH + H+ (R04444, EC 1.2.1.88). Catalysed by 1-pyrroline-5-carboxylate dehydrogenase: Sph21_0351.
L-1-Pyrroline-3-hydroxy-5-carboxylate => L-erythro-4-Hydroxyglutamate. L-1-Pyrroline-3-hydroxy-5-carboxylate + NADP+ + 2 H2O <=> L-erythro-4-Hydroxyglutamate + NADPH + H+ (R04445, EC 1.2.1.88). Catalysed by 1-pyrroline-5-carboxylate dehydrogenase: Sph21_0351.
Peptide => L-Proline. Peptide + H2O <=> L-Proline + Peptide (R00135, EC 3.4.11.5). Catalysed by proline iminopeptidase: Sph21_4185.

Modules complete in this genome
Proline biosynthesis, glutamate => proline (M00015)
Proline degradation, proline => glutamate (M00970)
